EMBL GEMs Actinomyces timonensis DSM 23838 7400942: PHAs Metabolism
Organism: Actinomyces timonensis DSM 23838 7400942
8 reactions and 1 gene.
The model file names no subsystems; reactions are grouped by the subsystem or pathway that their identifiers have in BiGG, VMH, KEGG or MetaCyc, so a group may be only a fragment of its pathway.

1. 3 Hydroxyacyl ACPCoA Transacylase (3HAACOAT100)
   (R)-3-Hydroxydecanoyl-[acyl-carrier protein] + Coenzyme A <-> Acyl carrier protein + (R)-Hydroxydecanoyl-CoA  (cytosol)

2. 3 Hydroxyacyl ACPCoA Transacylase (3HAACOAT120)
   (R)-3-Hydroxydodecanoyl-[acyl-carrier protein] + Coenzyme A <-> Acyl carrier protein + (R)-3-Hydroxydodecanoyl-CoA  (cytosol)

3. 3 Hydroxyacyl ACPCoA Transacylase (3HAACOAT140)
   (R)-3-Hydroxytetradecanoyl-[acyl-carrier protein] + Coenzyme A <-> Acyl carrier protein + (R)-3-hydroxytetradecanoyl-coa  (cytosol)

4. 3 Hydroxyacyl ACPCoA Transacylase (3HAACOAT60)
   (R)-3-Hydroxyhexanoyl-[acyl-carrier protein] + Coenzyme A <-> Acyl carrier protein + (R)-Hydroxyhexanoyl-CoA  (cytosol)

5. 3R  3 Hydroxyacyl CoANADP oxidoreductase (RHACOAR60), EC 1.1.1.36
   3-Oxohexanoyl-CoA + H+ + Nicotinamide adenine dinucleotide phosphate - reduced <-> Nicotinamide adenine dinucleotide phosphate + (R)-Hydroxyhexanoyl-CoA  (cytosol)
   Genes: WP_017177635.1

6. 3R  3 Hydroxyacyl CoANADP oxidoreductase (RHACOAR140), EC 1.1.1.36
   3-Oxotetradecanoyl-CoA + H+ + Nicotinamide adenine dinucleotide phosphate - reduced <-> Nicotinamide adenine dinucleotide phosphate + (R)-3-hydroxytetradecanoyl-coa  (cytosol)
   Genes: WP_017177635.1

7. R  Hydroxyacyl CoANADP oxidoreductase (RHACOAR120)
   3-Oxododecanoyl-CoA + H+ + Nicotinamide adenine dinucleotide phosphate - reduced <-> Nicotinamide adenine dinucleotide phosphate + (R)-3-Hydroxydodecanoyl-CoA  (cytosol)
   Genes: WP_017177635.1

8. 3R  3 Hydroxyacyl CoANADP oxidoreductase (RHACOAR100), EC 1.1.1.36
   3-Oxodecanoyl-CoA + H+ + Nicotinamide adenine dinucleotide phosphate - reduced <-> Nicotinamide adenine dinucleotide phosphate + (R)-Hydroxydecanoyl-CoA  (cytosol)
   Genes: WP_017177635.1